tscotoductus (SophiaSantos/DesignOptimizationMicrobialCommunities): Valine, leucine and isoleucine biosynthesis
Organism: an organism or community that the file does not name
13 reactions.
The model file names no subsystems; reactions are grouped by the subsystem or pathway that their identifiers have in BiGG, VMH, KEGG or MetaCyc, so a group may be only a fragment of its pathway.

- (R)-2,3-Dihydroxy-3-methylbutanoate => H2O + 3-Methyl-2-oxobutanoic acid in the cytoplasmic. (R)-2,3-Dihydroxy-3-methylbutanoate => 3-Methyl-2-oxobutanoic acid + H2O, no gene assigned.
- H2O + 3-Methyl-2-oxobutanoic acid + Acetyl-CoA => CoA + alpha-Isopropylmalate in the cytoplasmic. H2O + Acetyl-CoA + 3-Methyl-2-oxobutanoic acid => CoA + alpha-Isopropylmalate, no gene assigned.
- alpha-Isopropylmalate <=> H2O + 2-Isopropylmaleate in the cytoplasmic. alpha-Isopropylmalate <=> 2-Isopropylmaleate + H2O, no gene assigned.
- (2R,3S)-3-Isopropylmalate <=> H2O + 2-Isopropylmaleate in the cytoplasmic. (2R,3S)-3-Isopropylmalate <=> 2-Isopropylmaleate + H2O, no gene assigned.
- 2-Oxobutanoate + Pyruvate <=> (S)-2-Aceto-2-hydroxybutanoate + CO2 in the cytoplasmic. Pyruvate + 2-Oxobutanoate <=> (S)-2-Aceto-2-hydroxybutanoate + CO2, no gene assigned.
- (S)-2-Aceto-2-hydroxybutanoate <=> (R)-3-Hydroxy-3-methyl-2-oxopentanoate in the cytoplasmic. (S)-2-Aceto-2-hydroxybutanoate <=> (R)-3-Hydroxy-3-methyl-2-oxopentanoate, no gene assigned.
- NADP+ + (R)-2,3-Dihydroxy-3-methylpentanoate <=> NADPH + (R)-3-Hydroxy-3-methyl-2-oxopentanoate + H+ in the cytoplasmic. (R)-2,3-Dihydroxy-3-methylpentanoate + NADP+ <=> (R)-3-Hydroxy-3-methyl-2-oxopentanoate + NADPH + H+, no gene assigned.
- NADP+ + (R)-2,3-Dihydroxy-3-methylbutanoate <=> NADPH + 3-Hydroxy-3-methyl-2-oxobutanoic acid + H+ in the cytoplasmic. (R)-2,3-Dihydroxy-3-methylbutanoate + NADP+ <=> 3-Hydroxy-3-methyl-2-oxobutanoic acid + NADPH + H+, no gene assigned.
- (S)-2-Acetolactate <=> 3-Hydroxy-3-methyl-2-oxobutanoic acid in the cytoplasmic. (S)-2-Acetolactate <=> 3-Hydroxy-3-methyl-2-oxobutanoic acid, no gene assigned.
- (R)-2,3-Dihydroxy-3-methylpentanoate => (S)-3-Methyl-2-oxopentanoic acid + H2O in the cytoplasmic. (R)-2,3-Dihydroxy-3-methylpentanoate => (S)-3-Methyl-2-oxopentanoic acid + H2O, no gene assigned.
- 2 Pyruvate => (S)-2-Acetolactate + CO2 in the cytoplasmic. 2 Pyruvate => (S)-2-Acetolactate + CO2, no gene assigned.
- (2R,3S)-3-Isopropylmalate + NAD+ <=> (2S)-2-Isopropyl-3-oxosuccinate + NADH + H+ in the cytoplasmic. (2R,3S)-3-Isopropylmalate + NAD+ <=> (2S)-2-Isopropyl-3-oxosuccinate + NADH + H+, no gene assigned.
- (2S)-2-Isopropyl-3-oxosuccinate => 4-Methyl-2-oxopentanoate + CO2 in the cytoplasmic. (2S)-2-Isopropyl-3-oxosuccinate => 4-Methyl-2-oxopentanoate + CO2, no gene assigned.